A KEGG organism pathway
Organism: Prochlorococcus marinus MIT 9211 (Prokaryotes > Bacteria > Cyanobacteriota > Prochlorococcus)
Genes are placed on KEGG's reference pathway by orthology. The organism may not use every step.

Reactions
- L-Methionine => S-Adenosyl-L-methionine. Orthophosphate + Diphosphate + S-Adenosyl-L-methionine <=> ATP + L-Methionine + H2O (R00177, EC 2.5.1.6). Catalysed by S-adenosylmethionine synthetase: metK (P9211_03451).
- cis-beta-D-Glucosyl-2-hydroxycinnamate => cis-2-Hydroxycinnamate. cis-beta-D-Glucosyl-2-hydroxycinnamate + H2O <=> cis-2-Hydroxycinnamate + D-Glucose (R04998, EC 3.2.1.21). Catalysed by beta-glucosidase: P9211_01281.

This pathway is Biosynthesis of various plant secondary metabolites - Prochlorococcus marinus MIT 9211.
KEGG pathway pmj00999
Class: Metabolism > Biosynthesis of other secondary metabolites
